Porphyrin and chlorophyll metabolism in Pseudomonas aeruginosa UCBPP-PA14
Subsystem of iPau21_Payne2021 (morganskim2/GEMCM_2026), a genome-scale metabolic model of Pseudomonas aeruginosa UCBPP-PA14. It holds 28 reactions and 33 genes.

1. precorrin-6Y:NADP+ oxidoreductase, EC 1.3.1.54
   NADP + Precorrin 6B ⇌ NADPH + H+ + Precorrin 6A  (default)
   Genes: cobK [PA14_26460]
   Rhea 23408, 23409; KEGG R05150; MetaNetX MNXR83575

2. Glutamyl-tRNA reductase, EC 1.2.1.70
   NADPH + H+ + L-Glutamyl-tRNA-Glu ⇌ NADP + L-Glutamate1-semialdehyde + tRNA-Glu  (default)
   Genes: hemA [PA14_61710]
   KEGG R04109; MetaNetX MNXR48203

3. Glutamate-1-semialdehyde aminotransferase, EC 5.4.3.8
   5-Aminolevulinate ⇌ L-Glutamate1-semialdehyde  (default)
   Genes: PA14_11030 or PA14_72870 or hemL [PA14_12390]
   Rhea 14265, 14266; KEGG R02272; MetaNetX MNXR2422

4. Cobinamide adenyltransferase, EC 2.5.1.17
   H2O + ATP + Cobinamide ⇌ Phosphate + PPi + Adenosyl cobinamide + H+  (default)
   Genes: cobO [PA14_47790]

5. adenosylcobinamide-phosphate synthase, EC 3.5.1.90
   1-Aminopropan-2-ol + Adenosylcobyric acid ⇌ H2O + Adenosyl cobinamide  (default)
   Genes: cobC [PA14_47720] or cobD [PA14_47730]
   KEGG R05226
   Note: *ASB 03/28/14 - tentative subsystem assignment

6. adenosylcobyric acid synthase (glutamine-hydrolysing), EC 6.3.5.10
   4 H2O + 4 ATP + 4 L-Glutamine + Adenosyl cobyrinate diamide ⇌ 4 ADP + 4 Phosphate + 4 L-Glutamate + 4 H+ + Adenosylcobyric acid  (default)
   Genes: cobQ [PA14_47690]
   Rhea 23256, 23257; KEGG R05225; MetaNetX MNXR81554

7. Hydrogenobyrinate a,c diamide synthase
   H2O + 2 ATP + 2 L-Glutamine + Hydrogenobyrinate ⇌ 2 ADP + PPi + 2 L-Glutamate + Hydrogenobyrinate diamide + H+  (default)
   Genes: cobB [PA14_47760]

8. hydrogenobyrinic acid a,c-diamide cobaltochelatase, EC 6.6.1.2
   H2O + ATP + NADH + Co2+ + Hydrogenobyrinate diamide ⇌ NAD + ADP + Phosphate + 6 H+ + Cob(II)yrinate diamide  (default)
   Genes: PA14_39640 or cobN [PA14_25970]

9. nicotinate-nucleotide-dimethylbenzimidazole phosphoribosyltransferase, EC 2.4.2.21
   Nicotinate ribonucleotide + Dimethylbenzimidazole → H+ + alpha-Ribazole 5'-phosphate + NAC  (default)
   Genes: cobU [PA14_47670]
   Note: *JAB 01/31/14 - switched reaction directionality syntax

10. S-Adenosyl-L-methionine:1-precorrin-6Y C5,15-methyltransferase, EC 2.1.1.132
   2 S-Adenosyl-L-methionine + Precorrin 6B ⇌ CO2 + 2 S-Adenosyl-homocysteine + 2 H+ + Precorrin 8  (default)
   Genes: cobL [PA14_26480]
   Rhea 17477, 17478; KEGG R05149; MetaNetX MNXR83576

11. Uroporphyrinogen methyltransferase, EC 2.1.1.107
   2 S-Adenosyl-L-methionine + UroporphyrinogenIII ⇌ 2 S-Adenosyl-homocysteine + 2 H+ + Precorrin 2  (default)
   Genes: nirE [PA14_06660] or cobA [PA14_41563] or hemX [PA14_69430] or cysG [PA14_30340]
   Rhea 32459, 32460; KEGG R03194; MetaNetX MNXR5286

12. S-Adenosyl-L-methionine:precorrin-3B C17-methyltransferase, EC 2.1.1.131
   S-Adenosyl-L-methionine + Precorrin 3B ⇌ S-Adenosyl-homocysteine + 2 H+ + Precorrin 4  (default)
   Genes: cobJ [PA14_26530]
   Rhea 12761, 12762; KEGG R05180; MetaNetX MNXR4114

13. S-Adenosyl-L-methionine:precorrin-4 C20-methyltransferase, EC 2.1.1.130
   S-Adenosyl-L-methionine + H+ + Precorrin 2 ⇌ S-Adenosyl-homocysteine + Precorrin 3A  (default)
   Genes: cobI [PA14_26510]
   Rhea 16841, 16842; KEGG R03948; MetaNetX MNXR4115

14. S-adenosyl-L-methionine:precorrin-4 C11 methyltransferase, EC 2.1.1.133
   S-Adenosyl-L-methionine + Precorrin 4 ⇌ S-Adenosyl-homocysteine + H+ + Precorrin 5  (default)
   Genes: cobM [PA14_25920]
   Rhea 22012, 22013; KEGG R05181; MetaNetX MNXR4113

15. precorrin-3B synthase, EC 1.14.13.83
   NADH + O2 + H+ + Precorrin 3A ⇌ H2O + NAD + Precorrin 3B  (default)
   Genes: cysI [PA14_40770] or PA14_26485 or cysI [PA14_10550]
   KEGG R05217

16. Sirohydrochlorin dehydrogenase (NAD), EC 1.3.1.76, 2.1.1.107
   NAD + Precorrin 2 ⇌ NADH + H+ + Sirohydrochlorin  (default)
   Genes: cysG [PA14_30340]
   Rhea 15613, 15614; KEGG R03947; MetaNetX MNXR69898

17. sirohydrochlorin ferrochetalase, EC 4.99.1.4
   Fe2+ + Sirohydrochlorin ⇌ 2 H+ + Siroheme  (default)
   Genes: cysG [PA14_30340]

18. Precorrin 8X 11,12-methylmutase, EC 5.4.1.2, 5.4.99.61
   3 H+ + Precorrin 8 ⇌ Hydrogenobyrinate  (default)
   Genes: cobH [PA14_26500]
   Rhea 22512, 22513; KEGG R05177; MetaNetX MNXR83577

19. Porphobilinogen synthase, EC 4.2.1.24
   2 5-Aminolevulinate → 2 H2O + H+ + Porphobilinogen  (default)
   Genes: hemB [PA14_69240]
   Rhea 24064, 24065; KEGG R00036; MetaNetX MNXR4380

20. hydroxymethylbilane synthase, EC 2.5.1.61, 4.3.1.8
   H2O + 4 Porphobilinogen → 4 NH3 + Hydroxymethylbilane  (default)
   Genes: hemC [PA14_69450]
   KEGG R00084

21. Uroporphyrinogen-III synthase, EC 4.2.1.75
   Hydroxymethylbilane ⇌ H2O + UroporphyrinogenIII  (default)
   Genes: hemD [PA14_69440]
   Rhea 18965, 18966; KEGG R03165; MetaNetX MNXR5287

22. Uroporphyrinogen decarboxylase (uroporphyrinogen III), EC 4.1.1.37
   4 H+ + UroporphyrinogenIII ⇌ 4 CO2 + CoproporphyrinogenIII  (default)
   Genes: hemE [PA14_66550]
   Rhea 19865, 19866; KEGG R03197; MetaNetX MNXR5288

23. Oxygen Independent coproporphyrinogen-III oxidase, EC 1.3.99.22
   2 NADPH + 2 S-Adenosyl-L-methionine + CoproporphyrinogenIII + 2 ferrodoxin (oxidized form 4:2) → 2 NADP + 2 CO2 + 2 L-Methionine + 2 H+ + ProtoporphyrinogenIX + 2 5'-Deoxyadenosine + 2 ferrodoxin (reduced form 4:2)  (default)
   Genes: hemN [PA14_44470]
   Note: *JAB 04/17/14 - changed to forward only according to MetaCyc to try to correct anaerobic growth predictions, may need further work

24. protoporphyrinogen oxidase (aerobic), EC 1.3.3.4
   1.5 O2 + ProtoporphyrinogenIX → 3 H2O + Protoporphyrin  (default)
   Genes: PA14_61680
   MetaNetX MNXR69777
   Note: *JAB 04/02/14 - made forward to prevent O2 generation in anaerobic conditions; *ASB 03/25/14 - KEGG reaction has hydrogen peroxide instead of H2O; JAB 03/03/14 - removed PA5257 as isozyme (hypothetical protein) to improve gene essentiality predictions

25. Heme B synthesis reaction, EC 4.99.1.1
   Fe2+ + Protoporphyrin ⇌ Heme + 2 H+  (default)
   Genes: hemH [PA14_61580]

26. Heme O synthase, EC 2.5.1.-
   H2O + Heme + Farnesyldiphosphate ⇌ PPi + hemeO + H+  (default)
   Genes: cyoE [PA14_47150]
   Rhea 28070, 28071; KEGG R07411; MetaNetX MNXR83103

27. protoporphyrinogen oxidase anaerobic, EC 1.3.3.4
   ProtoporphyrinogenIX → 6 H+ + Protoporphyrin  (default)
   Note: *JAB 04/02/14 - made forward to prevent O2 generation in anaerobic conditions; *ASB 03/25/14 - tentative subsystem assignment

28. Coproporphyrinogen oxidase (O2 required), EC 1.3.3.3
   O2 + 2 H+ + CoproporphyrinogenIII → 2 H2O + 2 CO2 + ProtoporphyrinogenIX  (default)
   Genes: hemF [PA14_00280]
   Rhea 18257, 18258; KEGG R03220; MetaNetX MNXR1272
   Note: *JAB 04/02/14 - changed to forward only to prevent O2 generation

Genes: cysI, PA14_26485, PA14_39640, cobN, hemN, cysG, cobK, hemA, PA14_11030, PA14_72870, hemL, nirE, cobA, hemX, cobC, cobD, hemF, cobO, cobB, cobQ, cobU, cyoE, cobJ, cobI, cobH, cobL, cobM, hemH, PA14_61680, hemE, hemB, hemD, hemC